Folate biosynthesis in Gardnerella vaginalis
Subsystem of 2702.524 (emmamglass/bacterialvaginosis_interactions), a genome-scale metabolic model of Gardnerella vaginalis. It holds 8 reactions and 5 genes.
The model file names no subsystems; reactions are grouped by the subsystem or pathway that their identifiers have in BiGG, VMH, KEGG or MetaCyc, so a group may be only a fragment of its pathway.
The model names genes by KEGG entries, such as ful:C4N20_06915. These are probably homologs, not this organism's own genes.

1. Gtp 8,9-Hydrolase (rxn00302_c), EC 3.5.4.16
   H2O + GTP → Formamidopyrimidine nucleoside triphosphate + H+  (cytosol)
   Genes: ful:C4N20_06915

2. Formamidopyrimidine Nucleoside Triphosphate Amidohydrolase (rxn03419_c), EC 3.5.4.16
   H2O + Formamidopyrimidine nucleoside triphosphate ⇌ 2,5-Diaminopyrimidine nucleoside triphosphate + Formate + H+  (cytosol)
   Genes: ful:C4N20_06915

3. 2,5-Diaminopyrimidine Nucleoside Triphosphate Mutase (rxn03421_c), EC 3.5.4.16
   2,5-Diaminopyrimidine nucleoside triphosphate ⇌ 2,5-Diamino-6-(5'-triphosphoryl-3',4'-trihydroxy-2'-oxopentyl)- amino-4-oxopyrimidine  (cytosol)
   Genes: ful:C4N20_06915

4. 2-Amino-4-Hydroxy-6-(Erythro-1,2,3-Trihydroxypropyl) Dihydropteridine Triphosphate Hydrolase (rxn03174_c), EC 3.5.4.16
   2,5-Diamino-6-(5'-triphosphoryl-3',4'-trihydroxy-2'-oxopentyl)- amino-4-oxopyrimidine → 7,8-Dihydroneopterin 3'-triphosphate + H2O  (cytosol)
   Genes: ful:C4N20_06915

5. Aminodeoxychorismate Synthase (rxn20499_c), EC 2.6.1.85
   L-Glutamine + Chorismate ⇌ ADC + L-Glutamate  (cytosol)
   Genes: rha:RHA1_ro06665 or hco:LOKO_02855

6. 7,8-dihydrofolate synthetase (rxn19488_c), EC 6.3.2.12, 6.3.2.17
   Dihydropteroate + ATP + L-Glutamate → ADP + Phosphate + H+ + Dihydrofolate  (cytosol)
   Genes: gvg:HMPREF0421_21186

7. Dihydroneopterin Aldolase (rxn30368_c), EC 4.1.2.25
   Dihydroneopterin ⇌ Glycolaldehyde + 6-hydroxymethyl dihydropterin  (cytosol)
   Genes: gvg:HMPREF0421_20443

8. 2-amino-4-hydroxy-6-hydroxymethyldihydropteridine diphosphokinase (rxn30396_c), EC 2.7.6.3
   6-hydroxymethyl dihydropterin + ATP ⇌ 2-Amino-4-hydroxy-6-hydroxymethyl-7-8-dihydropteridinediphosphate + AMP + 2 H+  (cytosol)
   Genes: gvg:HMPREF0421_20443